Porphyrin and chlorophyll metabolism in Slackia piriformis (metagenomic species pangenome msp_1634)
Subsystem of Gut microbiome atlas model msp_1634, a genome-scale metabolic model of Slackia piriformis (metagenomic species pangenome msp_1634). It holds 7 reactions.
The model file names no subsystems; reactions are grouped by the subsystem or pathway that their identifiers have in BiGG, VMH, KEGG or MetaCyc, so a group may be only a fragment of its pathway.

1. 5-Aminolevulinate hydro-lyase(adding 5-aminolevulinate and, EC 4.2.1.24
   2 5-Aminolevulinate → 2 H2O + H+ + Porphobilinogen  (cytosol)

2. Porphobilinogen ammonia-lyase (polymerizing), EC 2.5.1.61, 4.3.1.8
   H2O + 4 Porphobilinogen → 4 NH3 + Hydroxymethylbilane  (cytosol)

3. Hydroxymethylbilane hydro-lyase(cyclizing), EC 4.2.1.75
   Hydroxymethylbilane ⇌ H2O + UroporphyrinogenIII  (cytosol)

4. Protoporphyrin ferro-lyase, EC 4.99.1.1
   Protoporphyrin + Fe2+ → Heme + 2 H+  (cytosol)

5. L-threonine-O-3-phosphate carboxy-lyase, EC 4.1.1.81
   H+ + L-Threonine phosphate → CO2 + (R)-1-Aminopropan-2-yl phosphate  (cytosol)

6. coproporphyrinogen-III:S-adenosyl-L-methionine, EC 1.3.99.22
   2 S-Adenosyl-L-methionine + CoproporphyrinogenIII ⇌ 2 CO2 + 2 L-Methionine + ProtoporphyrinogenIX + 2 5'-Deoxyadenosine  (cytosol)

7. L-Glutamate:tRNA(Glu) ligase (AMP-forming), EC 6.1.1.17, 6.1.1.24
   ATP + L-Glutamate + H+ + tRNA-Glu → PPi + AMP + L-Glutamyl-tRNA-Glu  (cytosol)